One subsystem of AGORA2 Streptococcus dysgalactiae subsp equisimilis GGS 124, a genome-scale metabolic model of Streptococcus dysgalactiae subsp equisimilis GGS 124, version 2.01: 27 reactions and 22 genes.

1. alcophosphamide:NAD+ oxidoreductase
   Aldophosphamide + H+ + NADH <-> Alcophosphamide + NAD+  (cytosol)
   Genes: SDEG_RS00320 or SDEG_RS00315

2. 2-carboxybenzaldehyde dehydrogenase
   H2O + NAD+ + o-Formylbenzoic acid <-> 2 H+ + NADH + Phthalate  (cytosol)
   Genes: SDEG_RS05050 or WP_012766967.1

3. Cyanohydrin benzaldehyde-lyase
   Cyanohydrin <-> hydrogen cyanide + Ketone  (cytosol)
   Genes: I6H74_RS08280

4. cis-3-Chloro-2-propene-1-ol:NAD+ oxidoreductase
   cis-3-Chloro-2-propene-1-ol + NAD+ <-> cis-3-Chloroallyl aldehyde + H+ + NADH  (cytosol)
   Genes: SDEG_RS00320 or SDEG_RS00315

5. Cyromazine hydrolase
   Cyclopropylmelamine + H2O + H+ <-> N-Cyclopropylammeline + Ammonium  (cytosol)
   Genes: SDEG_RS09130

6. N-Cyclopropylammeline Hydrolase
   N-Cyclopropylammeline + H2O + H+ <-> N-Cyclopropylammelide + Ammonium  (cytosol)
   Genes: SDEG_RS09130

7. N-Cyclopropylammelide Hydrolase
   N-Cyclopropylammelide + H2O + H+ <-> Cyanuric acid + Cyclopropylamine  (cytosol)
   Genes: SDEG_RS09130

8. Dichloromethane chloride-lyase (chloride-hydrolysing)
   Dichloromethane + H2O <-> 2 Hydrochloric Acid + formaldehyde  (cytosol)
   Genes: WP_012766876.1 or SDEG_RS04390

9. formaldehyde:NAD+ oxidoreductase (mycothiol-formylating)
   formaldehyde + Mycothiol + NAD+ <-> H+ + NADH + S-Formylmycothiol  (cytosol)
   Genes: WP_012766967.1 or SDEG_RS05050

10. 5-deoxy-5-fluorocytidine aminohydrolase
   5-Deoxy-5-fluorocytidine + H2O + H+ <-> 5-Deoxy-5-fluorouridine + Ammonium  (cytosol)
   Genes: SDEG_RS07295

11. N-Formimino-L-aspartate hydroxylase
   N-Formimino-L-aspartate <-> H2O + Imidazolone acetate  (cytosol)
   Genes: SDEG_RS05800

12. 5-fluorouridine monophosphate:diphosphate phospho-alpha-D-ribosyl-transferase
   5-Fluorouracil + H+ + 5-Phospho-alpha-D-ribose 1-diphosphate <-> 5-Fluorouridine monophosphate + Diphosphate  (cytosol)
   Genes: WP_012766412.1 or SDEG_RS00230

13. SN38 glucuronide glucuronosohydrolase
   H2O + SN38 glucuronide <-> D-glucuronate + SN-38  (cytosol)
   Genes: SDEG_RS07780 or WP_012767018.1

14. 2-Hydroxy-cyclohexan-1-one amidohydrolase
   epsilon-Caprolactam + H2O <-> 6-Aminohexanoate  (cytosol)
   Genes: SDEG_RS05800

15. Trichloroethanol:NAD+ Oxidoreductase, EC 1.1.1.1
   Chloral Hydrate + H+ + NADH -> Trichloroethanol + H2O + NAD+  (cytosol)
   Genes: SDEG_RS00320 or SDEG_RS00315
   KEGG R07105

16. 4-Hydroxymethylsalicylaldehyde: NAD+ Oxidoreductase
   2-Hydroxy-4-hydroxymethyl-benzaldehyde + H2O + NAD+ <-> 4-Hydroxymethylsalicylate + 2 H+ + NADH  (cytosol)
   Genes: WP_012766967.1 or SDEG_RS05050

17. 1-Hydroxy-2-naphthaldehyde: NAD+ Oxidoreductase
   1-Hydroxy-2-naphthaldehyde + H2O + NAD+ <-> 1-Hydroxy-2-naphthoate + 2 H+ + NADH  (cytosol)
   Genes: SDEG_RS05050 or WP_012766967.1

18. 4-hydroxy-5-phenyltetrahydro-1,3-oxazin-2-one:NAD+ oxidoreductase
   4-Hydroxy-5-phenyltetrahydro-1,3-oxazin-2-one + NAD+ <-> 5-Phenyl-1,3-oxazinane-2,4-dione + H+ + NADH  (cytosol)
   Genes: SDEG_RS00320 or SDEG_RS00315

19. ATP:5-methyldeoxycytidine-5-phosphate phosphotransferase
   ATP + Deoxy-5-methylcytidylate <-> 5-Methyldeoxycytidine diphosphate + ADP  (cytosol)
   Genes: pyrH

20. 3-Methylsalicylaldehyde: NAD+ Oxidoreductase
   H2O + 2-Hydroxy-3-methylbenzaldehyde + NAD+ <-> 3-Methylsalicylate + 2 H+ + NADH  (cytosol)
   Genes: SDEG_RS05050 or WP_012766967.1

21. 1-Naphthaldehyde: NAD+ Oxidoreductase
   1-Naphthaldehyde + H2O + NAD+ <-> alpha-Naphthoic acid + 2 H+ + NADH  (cytosol)
   Genes: WP_012766967.1 or SDEG_RS05050

22. 2-Naphthaldehyde: NAD+ Oxidoreductase
   2-Naphthaldehyde + H2O + NAD+ <-> beta-Naphthoic acid + 2 H+ + NADH  (cytosol)
   Genes: SDEG_RS05050 or WP_012766967.1

23. 2-phenyl-1,3-propanediol monocarbamate:NAD+ oxidoreductase
   2-Phenyl-1,3-propanediol monocarbamate + NAD+ <-> 3-Carbamoyl-2-phenylpropionaldehyde + H+ + NADH  (cytosol)
   Genes: SDEG_RS00320 or SDEG_RS00315

24. ATP:streptomycin 6-phosphotransferase
   ATP + Streptomycin <-> ADP + Streptomycin 6-phosphate  (cytosol)
   Genes: SDEG_RS00745 or WP_014611937.1

25. trans-3-Chloro-2-propene-1-ol:NAD+ oxidoreductase
   NAD+ + trans-3-Chloro-2-propene-1-ol <-> H+ + NADH + trans-3-Chloroallyl aldehyde  (cytosol)
   Genes: SDEG_RS00315 or SDEG_RS00320

26. 6-thioinosine 5-monophosphate:NAD+ oxidoreductase
   6-Thioinosine 5-monophosphate + H2O + NAD+ <-> 6-Thioxanthine 5-monophosphate + H+ + NADH  (cytosol)
   Genes: WP_012767688.1

27. ATP:viomycin O-phosphotransferase
   ATP + Viomycin <-> ADP + H+ + O-Phosphoviomycin  (cytosol)
   Genes: SDEG_RS02520 or I6H74_RS02475 or I6H74_RS06960 or WP_003060188.1

Subsystem: Xenobiotics metabolism